One subsystem of halo_metacyc_kegg (Halo-GEM), a genome-scale metabolic model of an organism that the file does not name: 4 reactions and 6 genes.

- L-serine + H4PteGlun <=> glycine + (-)CH2H4folate + H2O in the system. serine hydroxymethyltransferase;5,10-methylenetetrahydrofolate:glycine hydroxymethyltransferase (EC 2.1.2.1), encoded by TD01GL000423 or TD01GL002593.
- oxygen + sarcosine + H2O => formaldehyde + glycine + hydrogen peroxide in the system. sarcosine oxidase (EC 1.5.3.1), encoded by TD01GL000424 or TD01GL000426 or TD01GL000427.
- 2-aminoprop-2-enoate => 2-iminopropanoate in the system. RXN-15124, no gene assigned.
- 2-iminopropanoate + H2O => ammonium + pyruvate in the system. 2-iminopropanoate deaminase (EC 3.5.99.10), encoded by TD01GL003750.

Subsystem: glycine betaine degradation I